Biosynthesis of amino acids - Parabacteroides sp. CT06
KEGG pathway parc01230
Organism: Parabacteroides sp. CT06 (Prokaryotes > Bacteria > Bacteroidota > Parabacteroides)
Projected from a reference pathway through KEGG orthologs, so not all of it need apply to this organism.
Class: Pathway map

[Valine/isoleucine biosynthesis, pyruvate => valine / 2-oxobutanoate => isoleucine (module M00019, complete in this genome)]
1) Pyruvate => (S)-2-Acetolactate. (S)-2-Acetolactate + CO2 <=> 2 Pyruvate (R00226, EC 2.2.1.6). Catalysed by acetolactate synthase I/II/III large subunit: ilvB (CI960_16785); acetolactate synthase I/III small subunit: ilvN (CI960_16780).
2) (S)-2-Acetolactate <=> 3-Hydroxy-3-methyl-2-oxobutanoic acid (R05071, EC 1.1.1.86). Catalysed by ketol-acid reductoisomerase: ilvC (CI960_16770).
3) 3-Hydroxy-3-methyl-2-oxobutanoic acid => (R)-2,3-Dihydroxy-3-methylbutanoate. (R)-2,3-Dihydroxy-3-methylbutanoate + NADP+ <=> 3-Hydroxy-3-methyl-2-oxobutanoic acid + NADPH + H+ (R04440, EC 1.1.1.86). Catalysed by ketol-acid reductoisomerase: ilvC.
* Alternative to steps 2-3: (S)-2-Acetolactate => (R)-2,3-Dihydroxy-3-methylbutanoate. (R)-2,3-Dihydroxy-3-methylbutanoate + NADP+ <=> (S)-2-Acetolactate + NADPH + H+ (R04439, EC 1.1.1.86). Catalysed by ketol-acid reductoisomerase: ilvC.
4) (R)-2,3-Dihydroxy-3-methylbutanoate => 3-Methyl-2-oxobutanoic acid. (R)-2,3-Dihydroxy-3-methylbutanoate <=> 3-Methyl-2-oxobutanoic acid + H2O (R04441, EC 4.2.1.9). Catalysed by dihydroxy-acid dehydratase: CI960_03975, CI960_16790.
5) 3-Methyl-2-oxobutanoic acid <=> L-Valine. L-Valine + 2-Oxoglutarate <=> 3-Methyl-2-oxobutanoic acid + L-Glutamate (R01214, EC 2.6.1.42). Catalysed by branched-chain amino acid aminotransferase: CI960_05415.
6) New starting compound: 2-Oxobutanoate => (S)-2-Aceto-2-hydroxybutanoate. Pyruvate + 2-Oxobutanoate <=> (S)-2-Aceto-2-hydroxybutanoate + CO2 (R08648, EC 2.2.1.6). Catalysed by acetolactate synthase I/II/III large subunit: ilvB; acetolactate synthase I/III small subunit: ilvN.
7) (S)-2-Aceto-2-hydroxybutanoate <=> (R)-3-Hydroxy-3-methyl-2-oxopentanoate (R05069, EC 1.1.1.86). Catalysed by ketol-acid reductoisomerase: ilvC.
8) (R)-3-Hydroxy-3-methyl-2-oxopentanoate => (R)-2,3-Dihydroxy-3-methylpentanoate. (R)-2,3-Dihydroxy-3-methylpentanoate + NADP+ <=> (R)-3-Hydroxy-3-methyl-2-oxopentanoate + NADPH + H+ (R05068, EC 1.1.1.86). Catalysed by ketol-acid reductoisomerase: ilvC.
9) (R)-2,3-Dihydroxy-3-methylpentanoate => (S)-3-Methyl-2-oxopentanoic acid. (R)-2,3-Dihydroxy-3-methylpentanoate <=> (S)-3-Methyl-2-oxopentanoic acid + H2O (R05070, EC 4.2.1.9). Catalysed by dihydroxy-acid dehydratase: CI960_03975, CI960_16790.
10) (S)-3-Methyl-2-oxopentanoic acid <=> L-Isoleucine. L-Isoleucine + 2-Oxoglutarate <=> (S)-3-Methyl-2-oxopentanoic acid + L-Glutamate (R02199, EC 2.6.1.42). Catalysed by branched-chain amino acid aminotransferase: CI960_05415.

[Lysine biosynthesis, DAP aminotransferase pathway, aspartate => lysine (module M00527, complete in this genome)]
1) L-Aspartate => 4-Phospho-L-aspartate. ATP + L-Aspartate <=> ADP + 4-Phospho-L-aspartate (R00480, EC 2.7.2.4). Catalysed by aspartate kinase: CI960_02860, CI960_16535; bifunctional aspartokinase / homoserine dehydrogenase 1: CI960_04720.
2) 4-Phospho-L-aspartate => L-Aspartate 4-semialdehyde. L-Aspartate 4-semialdehyde + Orthophosphate + NADP+ <=> 4-Phospho-L-aspartate + NADPH + H+ (R02291, EC 1.2.1.11). Catalysed by aspartate-semialdehyde dehydrogenase: CI960_22380.
3) L-Aspartate 4-semialdehyde => (2S,4S)-4-Hydroxy-2,3,4,5-tetrahydrodipicolinate. L-Aspartate 4-semialdehyde + Pyruvate <=> (2S,4S)-4-Hydroxy-2,3,4,5-tetrahydrodipicolinate + H2O (R10147, EC 4.3.3.7). Catalysed by 4-hydroxy-tetrahydrodipicolinate synthase: CI960_07925.
4) (2S,4S)-4-Hydroxy-2,3,4,5-tetrahydrodipicolinate => 2,3,4,5-Tetrahydrodipicolinate. 2,3,4,5-Tetrahydrodipicolinate + NAD+ + H2O <=> (2S,4S)-4-Hydroxy-2,3,4,5-tetrahydrodipicolinate + NADH + H+ (R04198, EC 1.17.1.8). Catalysed by 4-hydroxy-tetrahydrodipicolinate reductase: dapB (CI960_20490). Alternatively: 2,3,4,5-Tetrahydrodipicolinate + NADP+ + H2O <=> (2S,4S)-4-Hydroxy-2,3,4,5-tetrahydrodipicolinate + NADPH + H+ (R04199, EC 1.17.1.8). Catalysed by 4-hydroxy-tetrahydrodipicolinate reductase: dapB.
5) 2,3,4,5-Tetrahydrodipicolinate => LL-2,6-Diaminoheptanedioate. LL-2,6-Diaminoheptanedioate + 2-Oxoglutarate <=> 2,3,4,5-Tetrahydrodipicolinate + L-Glutamate + H2O (R07613, EC 2.6.1.83). Catalysed by LL-diaminopimelate aminotransferase: CI960_05105, CI960_11080.
6) LL-2,6-Diaminoheptanedioate <=> meso-2,6-Diaminoheptanedioate (R02735, EC 5.1.1.7). Catalysed by diaminopimelate epimerase: CI960_05110.
7) meso-2,6-Diaminoheptanedioate => L-Lysine. meso-2,6-Diaminoheptanedioate <=> L-Lysine + CO2 (R00451, EC 4.1.1.20). Catalysed by diaminopimelate decarboxylase: lysA (CI960_16540).

[Histidine biosynthesis, PRPP => histidine (module M00026, complete in this genome)]
1) 5-Phospho-alpha-D-ribose 1-diphosphate => 1-(5-Phospho-D-ribosyl)-ATP. 1-(5-Phospho-D-ribosyl)-ATP + Diphosphate <=> ATP + 5-Phospho-alpha-D-ribose 1-diphosphate (R01071, EC 2.4.2.17). Catalysed by ATP phosphoribosyltransferase: CI960_08545.
2) 1-(5-Phospho-D-ribosyl)-ATP => Phosphoribosyl-AMP. 1-(5-Phospho-D-ribosyl)-ATP + H2O <=> Phosphoribosyl-AMP + Diphosphate (R04035, EC 3.6.1.31). Catalysed by phosphoribosyl-AMP cyclohydrolase / phosphoribosyl-ATP pyrophosphohydrolase: CI960_16525.
3) Phosphoribosyl-AMP => 5-(5-Phospho-D-ribosylaminoformimino)-1-(5-phosphoribosyl)-imidazole-4-carboxamide. Phosphoribosyl-AMP + H2O <=> 5-(5-Phospho-D-ribosylaminoformimino)-1-(5-phosphoribosyl)-imidazole-4-carboxamide (R04037, EC 3.5.4.19). Catalysed by phosphoribosyl-AMP cyclohydrolase / phosphoribosyl-ATP pyrophosphohydrolase: CI960_16525.
4) 5-(5-Phospho-D-ribosylaminoformimino)-1-(5-phosphoribosyl)-imidazole-4-carboxamide <=> N-(5'-Phospho-D-1'-ribulosylformimino)-5-amino-1-(5''-phospho-D-ribosyl)-4-imidazolecarboxamide (R04640, EC 5.3.1.16). Catalysed by phosphoribosylformimino-5-aminoimidazole carboxamide ribotide isomerase: hisA (CI960_16515).
5) N-(5'-Phospho-D-1'-ribulosylformimino)-5-amino-1-(5''-phospho-D-ribosyl)-4-imidazolecarboxamide => D-erythro-1-(Imidazol-4-yl)glycerol 3-phosphate. N-(5'-Phospho-D-1'-ribulosylformimino)-5-amino-1-(5''-phospho-D-ribosyl)-4-imidazolecarboxamide + L-Glutamine <=> D-erythro-1-(Imidazol-4-yl)glycerol 3-phosphate + 1-(5'-Phosphoribosyl)-5-amino-4-imidazolecarboxamide + L-Glutamate (R04558, EC 4.3.2.10). Catalysed by imidazole glycerol-phosphate synthase subunit HisF: CI960_16520; imidazole glycerol-phosphate synthase subunit HisH: hisH (CI960_16510).
6) D-erythro-1-(Imidazol-4-yl)glycerol 3-phosphate => 3-(Imidazol-4-yl)-2-oxopropyl phosphate. D-erythro-1-(Imidazol-4-yl)glycerol 3-phosphate <=> 3-(Imidazol-4-yl)-2-oxopropyl phosphate + H2O (R03457, EC 4.2.1.19). Catalysed by imidazoleglycerol-phosphate dehydratase / histidinol-phosphatase: CI960_08560.
7) 3-(Imidazol-4-yl)-2-oxopropyl phosphate => L-Histidinol phosphate. L-Histidinol phosphate + 2-Oxoglutarate <=> 3-(Imidazol-4-yl)-2-oxopropyl phosphate + L-Glutamate (R03243, EC 2.6.1.9). Catalysed by histidinol-phosphate aminotransferase: hisC (CI960_08555).
8) L-Histidinol phosphate => L-Histidinol. L-Histidinol phosphate + H2O <=> L-Histidinol + Orthophosphate (R03013, EC 3.1.3.15). Catalysed by imidazoleglycerol-phosphate dehydratase / histidinol-phosphatase: CI960_08560; histidinol-phosphatase (PHP family): CI960_09905.
9) L-Histidinol => L-Histidinal. L-Histidinol + NAD+ <=> L-Histidinal + NADH + H+ (R03012, EC 1.1.1.23). Catalysed by histidinol dehydrogenase: hisD (CI960_08550).
10) L-Histidinal => L-Histidine. L-Histidinal + H2O + NAD+ <=> L-Histidine + NADH + H+ (R01163, EC 1.1.1.23). Catalysed by histidinol dehydrogenase: hisD.

[Glycolysis, core module involving three-carbon compounds (module M00002, complete in this genome)]
1) Glycerone phosphate <=> D-Glyceraldehyde 3-phosphate. D-Glyceraldehyde 3-phosphate <=> Glycerone phosphate (R01015, EC 5.3.1.1). Catalysed by triosephosphate isomerase (TIM): CI960_19710.
2) D-Glyceraldehyde 3-phosphate <=> 3-Phospho-D-glyceroyl phosphate. D-Glyceraldehyde 3-phosphate + Orthophosphate + NAD+ <=> 3-Phospho-D-glyceroyl phosphate + NADH + H+ (R01061, EC 1.2.1.12). Catalysed by glyceraldehyde 3-phosphate dehydrogenase (phosphorylating): gap (CI960_04855).
3) 3-Phospho-D-glyceroyl phosphate <=> 3-Phospho-D-glycerate. ATP + 3-Phospho-D-glycerate <=> ADP + 3-Phospho-D-glyceroyl phosphate (R01512, EC 2.7.2.3). Catalysed by phosphoglycerate kinase: pgk (CI960_07310).
4) 3-Phospho-D-glycerate <=> 2-Phospho-D-glycerate. 2-Phospho-D-glycerate <=> 3-Phospho-D-glycerate (R01518, EC 5.4.2.11, 5.4.2.12). Catalysed by 2,3-bisphosphoglycerate-dependent phosphoglycerate mutase: gpmA (CI960_00620), gpmA (CI960_06920), CI960_19355; 2,3-bisphosphoglycerate-independent phosphoglycerate mutase: CI960_19500; 2,3-bisphosphoglycerate-independent phosphoglycerate mutase: CI960_04715.
5) 2-Phospho-D-glycerate <=> Phosphoenolpyruvate. 2-Phospho-D-glycerate <=> Phosphoenolpyruvate + H2O (R00658, EC 4.2.1.11). Catalysed by enolase 1/2/3: CI960_17955, CI960_23065.
6) Phosphoenolpyruvate => Pyruvate. ATP + Pyruvate <=> ADP + Phosphoenolpyruvate (R00200, EC 2.7.1.40). Catalysed by pyruvate kinase: pyk (CI960_22505).

[Pentose phosphate pathway, non-oxidative phase, fructose-6P => ribose-5P (module M00007, complete in this genome)]
1) D-Fructose 6-phosphate + D-Glyceraldehyde 3-phosphate <=> D-Erythrose 4-phosphate + D-Xylulose 5-phosphate (R01067, EC 2.2.1.1). Catalysed by transketolase: CI960_06300.
2) D-Erythrose 4-phosphate + D-Fructose 6-phosphate <=> Sedoheptulose 7-phosphate + D-Glyceraldehyde 3-phosphate. Sedoheptulose 7-phosphate + D-Glyceraldehyde 3-phosphate <=> D-Erythrose 4-phosphate + D-Fructose 6-phosphate (R08575, EC 2.2.1.2). Catalysed by transaldolase: fsa (CI960_21165).
3) Sedoheptulose 7-phosphate + D-Glyceraldehyde 3-phosphate <=> D-Ribose 5-phosphate + D-Xylulose 5-phosphate (R01641, EC 2.2.1.1). Catalysed by transketolase: CI960_06300.
4) D-Xylulose 5-phosphate <=> D-Ribulose 5-phosphate. D-Ribulose 5-phosphate <=> D-Xylulose 5-phosphate (R01529, EC 5.1.3.1). Catalysed by ribulose-phosphate 3-epimerase: CI960_06155.
5) D-Ribulose 5-phosphate <=> D-Ribose 5-phosphate. D-Ribose 5-phosphate <=> D-Ribulose 5-phosphate (R01056, EC 5.3.1.6). Catalysed by ribose 5-phosphate isomerase A: rpiA (CI960_17025); ribose 5-phosphate isomerase B: rpiB (CI960_06295).

[Isoleucine biosynthesis, pyruvate => 2-oxobutanoate (module M00535, complete in this genome)]
1) Pyruvate => (R)-2-Methylmalate. Acetyl-CoA + Pyruvate + H2O <=> (R)-2-Methylmalate + CoA (R07399, EC 2.3.3.21). Catalysed by (R)-citramalate synthase: CI960_16740.
2) (R)-2-Methylmalate => 2-Methylmaleate. (R)-2-Methylmalate <=> 2-Methylmaleate + H2O (R03896, EC 4.2.1.35). Catalysed by 3-isopropylmalate/(R)-2-methylmalate dehydratase large subunit: leuC (CI960_16750); 3-isopropylmalate/(R)-2-methylmalate dehydratase small subunit: leuD (CI960_16745).
3) 2-Methylmaleate => D-erythro-3-Methylmalate. 2-Methylmaleate + H2O <=> D-erythro-3-Methylmalate (R03898, EC 4.2.1.35). Catalysed by 3-isopropylmalate/(R)-2-methylmalate dehydratase large subunit: leuC; 3-isopropylmalate/(R)-2-methylmalate dehydratase small subunit: leuD.
4) D-erythro-3-Methylmalate => 2-Oxobutanoate. 2-Oxobutanoate + CO2 + NADH + H+ <=> D-erythro-3-Methylmalate + NAD+ (R00994, EC 1.1.1.85). Catalysed by 3-isopropylmalate dehydrogenase: leuB (CI960_16730).

[Serine biosynthesis, glycerate-3P => serine (module M00020, complete in this genome)]
1) 3-Phospho-D-glycerate <=> 3-Phosphonooxypyruvate. 3-Phospho-D-glycerate + NAD+ <=> 3-Phosphonooxypyruvate + NADH + H+ (R01513, EC 1.1.1.95). Catalysed by D-3-phosphoglycerate dehydrogenase / 2-oxoglutarate reductase: CI960_12475.
2) 3-Phosphonooxypyruvate <=> O-Phospho-L-serine. O-Phospho-L-serine + 2-Oxoglutarate <=> 3-Phosphonooxypyruvate + L-Glutamate (R04173, EC 2.6.1.52). Catalysed by phosphoserine aminotransferase: CI960_12480.
3) O-Phospho-L-serine => L-Serine. O-Phospho-L-serine + H2O <=> L-Serine + Orthophosphate (R00582, EC 3.1.3.3). Catalysed by phosphoserine phosphatase: serB (CI960_09250).

[Citrate cycle, first carbon oxidation, oxaloacetate => 2-oxoglutarate (module M00010, complete in this genome)]
1) Oxaloacetate + Acetyl-CoA => Citrate. Citrate + CoA <=> Acetyl-CoA + H2O + Oxaloacetate (R00351, EC 2.3.3.1, 2.3.3.5). Catalysed by citrate synthase: CI960_09095.
2) Citrate => Isocitrate. Citrate <=> cis-Aconitate + H2O (R01325, EC 4.2.1.3). Catalysed by aconitate hydratase: CI960_09085. Then: Isocitrate <=> cis-Aconitate + H2O (R01900, EC 4.2.1.3). Catalysed by aconitate hydratase: CI960_09085. Alternatively: Citrate <=> Isocitrate (R01324, EC 4.2.1.3). Catalysed by aconitate hydratase: CI960_09085.
3) Isocitrate => 2-Oxoglutarate. Isocitrate + NADP+ <=> Oxalosuccinate + NADPH + H+ (R01899, EC 1.1.1.42). Catalysed by isocitrate dehydrogenase: CI960_09090. Then: Oxalosuccinate <=> 2-Oxoglutarate + CO2 (R00268, EC 1.1.1.42). Catalysed by isocitrate dehydrogenase: CI960_09090. Alternatively: Isocitrate + NADP+ <=> 2-Oxoglutarate + CO2 + NADPH + H+ (R00267, EC 1.1.1.42). Catalysed by isocitrate dehydrogenase: CI960_09090.

[Proline biosynthesis, glutamate => proline (module M00015, complete in this genome)]
1) L-Glutamate => L-Glutamyl 5-phosphate. ATP + L-Glutamate <=> ADP + L-Glutamyl 5-phosphate (R00239, EC 2.7.2.11). Catalysed by glutamate 5-kinase: proB (CI960_17465).
2) L-Glutamyl 5-phosphate => L-Glutamate 5-semialdehyde. L-Glutamate 5-semialdehyde + Orthophosphate + NADP+ <=> L-Glutamyl 5-phosphate + NADPH + H+ (R03313, EC 1.2.1.41). Catalysed by glutamate-5-semialdehyde dehydrogenase: CI960_17470.
3) L-Glutamate 5-semialdehyde => (S)-1-Pyrroline-5-carboxylate. L-Glutamate 5-semialdehyde <=> (S)-1-Pyrroline-5-carboxylate + H2O (R03314). Non-enzymatic.
4) (S)-1-Pyrroline-5-carboxylate => L-Proline. L-Proline + NADP+ <=> (S)-1-Pyrroline-5-carboxylate + NADPH + H+ (R01251, EC 1.5.1.2). Catalysed by pyrroline-5-carboxylate reductase: proC (CI960_17430).

[Cysteine biosynthesis, serine => cysteine (module M00021, complete in this genome)]
1) L-Serine => O-Acetyl-L-serine. L-Serine + Acetyl-CoA <=> O-Acetyl-L-serine + CoA (R00586, EC 2.3.1.30). Catalysed by serine O-acetyltransferase: CI960_03300, CI960_06750, CI960_08925, CI960_21655.
2) O-Acetyl-L-serine + Hydrogen sulfide => L-Cysteine. O-Acetyl-L-serine + Hydrogen sulfide <=> L-Cysteine + Acetate (R00897, EC 2.5.1.47). Catalysed by cysteine synthase: cysK (CI960_08565).

[Methionine biosynthesis, aspartate => homoserine => methionine (module M00017, partly present)]
1) L-Aspartate => 4-Phospho-L-aspartate. Reaction R00480 (CI960_02860, CI960_16535, CI960_04720), as in step 1 of module M00527.
2) 4-Phospho-L-aspartate => L-Aspartate 4-semialdehyde. Reaction R02291 (CI960_22380), as in step 2 of module M00527.
3) L-Aspartate 4-semialdehyde => L-Homoserine. L-Homoserine + NAD+ <=> L-Aspartate 4-semialdehyde + NADH + H+ (R01773, EC 1.1.1.3). Catalysed by bifunctional aspartokinase / homoserine dehydrogenase 1: CI960_04720. Alternatively: L-Homoserine + NADP+ <=> L-Aspartate 4-semialdehyde + NADPH + H+ (R01775, EC 1.1.1.3). Catalysed by bifunctional aspartokinase / homoserine dehydrogenase 1: CI960_04720.
4) L-Homoserine => O-Succinyl-L-homoserine. Succinyl-CoA + L-Homoserine <=> CoA + O-Succinyl-L-homoserine (R01777, EC 2.3.1.46). Catalysed by homoserine O-succinyltransferase/O-acetyltransferase: CI960_11695.
5) O-Succinyl-L-homoserine => L-Cystathionine. Reaction R03260. No gene is listed for this step.
6) From the product of step 3: L-Homoserine => O-Phospho-L-homoserine. Reaction R01771. No gene is listed for this step.
7) O-Phospho-L-homoserine => L-Cystathionine. Reaction R13363. No gene is listed for this step.
8) L-Cystathionine => L-Homocysteine. L-Cystathionine + H2O <=> L-Homocysteine + Ammonia + Pyruvate (R01286, EC 4.4.1.13). Catalysed by cysteine-S-conjugate beta-lyase: CI960_08625, CI960_16825.
9) L-Homocysteine => L-Methionine. 5-Methyltetrahydrofolate + L-Homocysteine <=> Tetrahydrofolate + L-Methionine (R00946, EC 2.1.1.13). Catalysed by 5-methyltetrahydrofolate--homocysteine methyltransferase: CI960_12965.

[Arginine biosynthesis, glutamate => acetylcitrulline => arginine (module M00845, partly present)]
1) L-Glutamate => N-Acetyl-L-glutamate. Reaction R00259. No gene is listed for this step.
2) N-Acetyl-L-glutamate => N-Acetyl-L-glutamate 5-phosphate. ATP + N-Acetyl-L-glutamate <=> ADP + N-Acetyl-L-glutamate 5-phosphate (R02649, EC 2.7.2.8). Catalysed by acetylglutamate kinase: argB (CI960_12565).
3) N-Acetyl-L-glutamate 5-phosphate => N-Acetyl-L-glutamate 5-semialdehyde. N-Acetyl-L-glutamate 5-semialdehyde + Orthophosphate + NADP+ <=> N-Acetyl-L-glutamate 5-phosphate + NADPH + H+ (R03443, EC 1.2.1.38). Catalysed by N-acetyl-gamma-glutamyl-phosphate reductase: CI960_03450.
4) N-Acetyl-L-glutamate 5-semialdehyde => N-Acetylornithine. N-Acetylornithine + 2-Oxoglutarate <=> N-Acetyl-L-glutamate 5-semialdehyde + L-Glutamate (R02283, EC 2.6.1.11). Catalysed by acetylornithine/N-succinyldiaminopimelate aminotransferase: CI960_03445.
5) N-Acetylornithine + Carbamoyl phosphate => N-Acetyl-L-citrulline. Reaction R07245. No gene is listed for this step.
6) N-Acetyl-L-citrulline => L-Citrulline. N-Acetyl-L-citrulline + H2O <=> Acetate + L-Citrulline (R09107, EC 3.5.1.16). Catalysed by acetylornithine deacetylase: CI960_21690.
7) L-Citrulline + L-Aspartate => N-(L-Arginino)succinate. ATP + L-Citrulline + L-Aspartate <=> AMP + Diphosphate + N-(L-Arginino)succinate (R01954, EC 6.3.4.5). Catalysed by argininosuccinate synthase: CI960_03455.
8) N-(L-Arginino)succinate => L-Arginine + Fumarate. N-(L-Arginino)succinate <=> Fumarate + L-Arginine (R01086, EC 4.3.2.1). Catalysed by argininosuccinate lyase: argH (CI960_01600).

[Shikimate pathway, phosphoenolpyruvate + erythrose-4P => chorismate (module M00022, partly present)]
1) Phosphoenolpyruvate + D-Erythrose 4-phosphate => 2-Dehydro-3-deoxy-D-arabino-heptonate 7-phosphate. Reaction R01826. No gene is listed for this step.
2) 2-Dehydro-3-deoxy-D-arabino-heptonate 7-phosphate => 3-Dehydroquinate. 2-Dehydro-3-deoxy-D-arabino-heptonate 7-phosphate <=> 3-Dehydroquinate + Orthophosphate (R03083, EC 4.2.3.4). Catalysed by 3-dehydroquinate synthase: aroB (CI960_18915).
3) 3-Dehydroquinate => 3-Dehydroshikimate. 3-Dehydroquinate <=> 3-Dehydroshikimate + H2O (R03084, EC 4.2.1.10). Catalysed by 3-dehydroquinate dehydratase II: aroQ (CI960_22500).
4) 3-Dehydroshikimate => Shikimate. Reaction R02413. No gene is listed for this step.
5) Shikimate => Shikimate 3-phosphate. ATP + Shikimate <=> ADP + Shikimate 3-phosphate (R02412, EC 2.7.1.71). Catalysed by shikimate kinase: CI960_20275.
6) Shikimate 3-phosphate => 5-O-(1-Carboxyvinyl)-3-phosphoshikimate. Phosphoenolpyruvate + Shikimate 3-phosphate <=> Orthophosphate + 5-O-(1-Carboxyvinyl)-3-phosphoshikimate (R03460, EC 2.5.1.19). Catalysed by 3-phosphoshikimate 1-carboxyvinyltransferase: CI960_21985.
7) 5-O-(1-Carboxyvinyl)-3-phosphoshikimate => Chorismate. 5-O-(1-Carboxyvinyl)-3-phosphoshikimate <=> Chorismate + Orthophosphate (R01714, EC 4.2.3.5). Catalysed by chorismate synthase: CI960_16835.

[Tryptophan biosynthesis, chorismate => tryptophan (module M00023, partly present)]
1) Chorismate => Anthranilate. Chorismate + Ammonia <=> Anthranilate + Pyruvate + H2O (R00985, EC 4.1.3.27). Catalysed by anthranilate synthase component I: CI960_06895; anthranilate synthase component II: CI960_06890. Alternatively: Chorismate + L-Glutamine <=> Anthranilate + Pyruvate + L-Glutamate (R00986, EC 4.1.3.27). Catalysed by anthranilate synthase component I: CI960_06895; anthranilate synthase component II: CI960_06890.
2) Anthranilate => N-(5-Phospho-D-ribosyl)anthranilate. N-(5-Phospho-D-ribosyl)anthranilate + Diphosphate <=> Anthranilate + 5-Phospho-alpha-D-ribose 1-diphosphate (R01073, EC 2.4.2.18). Catalysed by anthranilate phosphoribosyltransferase: trpD (CI960_06885).
3) N-(5-Phospho-D-ribosyl)anthranilate => 1-(2-Carboxyphenylamino)-1-deoxy-D-ribulose 5-phosphate. Reaction R03509. No gene is listed for this step.
4) 1-(2-Carboxyphenylamino)-1-deoxy-D-ribulose 5-phosphate => Indoleglycerol phosphate. 1-(2-Carboxyphenylamino)-1-deoxy-D-ribulose 5-phosphate <=> Indoleglycerol phosphate + CO2 + H2O (R03508, EC 4.1.1.48). Catalysed by indole-3-glycerol phosphate synthase: CI960_06880.
5) Indoleglycerol phosphate => L-Tryptophan. L-Serine + Indoleglycerol phosphate <=> L-Tryptophan + D-Glyceraldehyde 3-phosphate + H2O (R02722, EC 4.2.1.20). Catalysed by tryptophan synthase alpha chain: CI960_06870; tryptophan synthase beta chain: trpB (CI960_06900); tryptophan synthase beta chain: CI960_22365.

[Phenylalanine biosynthesis, chorismate => phenylpyruvate => phenylalanine (module M00024, partly present)]
1) Chorismate <=> Prephenate (R01715, EC 5.4.99.5). Catalysed by chorismate mutase: CI960_11085.
2) Prephenate => Phenylpyruvate. Prephenate <=> Phenylpyruvate + H2O + CO2 (R01373, EC 4.2.1.51). Catalysed by prephenate dehydratase: CI960_11075.
3) Phenylpyruvate => L-Phenylalanine. L-Phenylalanine + 2-Oxoglutarate <=> Phenylpyruvate + L-Glutamate (R00694, EC 2.6.1.1, 2.6.1.9). Catalysed by aspartate aminotransferase: CI960_00505, CI960_16560; histidinol-phosphate aminotransferase: hisC.

[Tyrosine biosynthesis, chorismate => HPP => tyrosine (module M00025, partly present)]
1) Chorismate => Prephenate. Reaction R01715 (CI960_11085), as in step 1 of module M00024.
2) Prephenate => 3-(4-Hydroxyphenyl)pyruvate. Prephenate + NAD+ <=> 3-(4-Hydroxyphenyl)pyruvate + CO2 + NADH + H+ (R01728, EC 1.3.1.12). Catalysed by prephenate dehydrogenase: CI960_11090.
3) 3-(4-Hydroxyphenyl)pyruvate => L-Tyrosine. L-Tyrosine + 2-Oxoglutarate <=> 3-(4-Hydroxyphenyl)pyruvate + L-Glutamate (R00734, EC 2.6.1.1, 2.6.1.9). Catalysed by aspartate aminotransferase: CI960_00505, CI960_16560; histidinol-phosphate aminotransferase: hisC.

[Formaldehyde assimilation, ribulose monophosphate pathway (module M00345, partly present)]
1) D-Ribulose 5-phosphate + Formaldehyde <=> D-arabino-Hex-3-ulose 6-phosphate. Reaction R05338. No gene is listed for this step.
2) D-arabino-Hex-3-ulose 6-phosphate <=> D-Fructose 6-phosphate. Reaction R05339. No gene is listed for this step.
3) D-Fructose 6-phosphate <=> D-Fructose 1,6-bisphosphate. ATP + D-Fructose 6-phosphate <=> ADP + D-Fructose 1,6-bisphosphate (R00756, EC 2.7.1.11). Catalysed by 6-phosphofructokinase 1: pfkA (CI960_00605), pfkA (CI960_01845); ATP-dependent phosphofructokinase / diphosphate-dependent phosphofructokinase: CI960_20400.
4) D-Fructose 1,6-bisphosphate <=> D-Glyceraldehyde 3-phosphate. D-Fructose 1,6-bisphosphate <=> Glycerone phosphate + D-Glyceraldehyde 3-phosphate (R01068, EC 4.1.2.13). Catalysed by fructose-bisphosphate aldolase, class II: fba (CI960_14825); fructose-bisphosphate aldolase, class I: CI960_00625, CI960_11645.

[Further reactions]
* N-Succinyl-2-L-amino-6-oxoheptanedioate => N-Succinyl-LL-2,6-diaminoheptanedioate. N-Succinyl-LL-2,6-diaminoheptanedioate + 2-Oxoglutarate <=> N-Succinyl-2-L-amino-6-oxoheptanedioate + L-Glutamate (R04475, EC 2.6.1.17). Catalysed by acetylornithine/N-succinyldiaminopimelate aminotransferase: CI960_03445.
* L-2-Amino-6-oxoheptanedioate => meso-2,6-Diaminoheptanedioate. meso-2,6-Diaminoheptanedioate + NADP+ + H2O <=> L-2-Amino-6-oxoheptanedioate + Ammonia + NADPH + H+ (R02755, EC 1.4.1.16). Catalysed by diaminopimelate dehydrogenase: CI960_00940.
* L-Threonine => 2-Oxobutanoate. L-Threonine <=> 2-Oxobutanoate + Ammonia (R00996, EC 4.3.1.19). Catalysed by threonine dehydratase: CI960_15000.
* L-Methionine => S-Adenosyl-L-methionine. Orthophosphate + Diphosphate + S-Adenosyl-L-methionine <=> ATP + L-Methionine + H2O (R00177, EC 2.5.1.6). Catalysed by S-adenosylmethionine synthetase: CI960_18225.
* N-Acetylornithine => L-Ornithine. N-Acetylornithine + H2O <=> Acetate + L-Ornithine (R00669, EC 3.5.1.16). Catalysed by acetylornithine deacetylase: CI960_21690.
* L-Arginine => L-Ornithine + Urea. L-Arginine + H2O <=> L-Ornithine + Urea (R00551, EC 3.5.3.1). Catalysed by arginase: CI960_05500, rocF (CI960_19580).
* O-Phospho-L-homoserine => L-Threonine. O-Phospho-L-homoserine + H2O <=> L-Threonine + Orthophosphate (R01466, EC 4.2.3.1). Catalysed by threonine synthase: CI960_04710.
* L-Arogenate => L-Phenylalanine. L-Arogenate <=> L-Phenylalanine + H2O + CO2 (R00691, EC 4.2.1.51). Catalysed by prephenate dehydratase: CI960_11075.
* D-Ribose 5-phosphate => 5-Phospho-alpha-D-ribose 1-diphosphate. ATP + D-Ribose 5-phosphate <=> AMP + 5-Phospho-alpha-D-ribose 1-diphosphate (R01049, EC 2.7.6.1). Catalysed by ribose-phosphate pyrophosphokinase: CI960_02345.
* Pyruvate => Oxaloacetate. ATP + Pyruvate + HCO3- <=> ADP + Orthophosphate + Oxaloacetate (R00344, EC 6.4.1.1). Catalysed by pyruvate carboxylase subunit B: CI960_19645.
* 3-Methyl-2-oxobutanoic acid => alpha-Isopropylmalate. alpha-Isopropylmalate + CoA <=> Acetyl-CoA + 3-Methyl-2-oxobutanoic acid + H2O (R01213, EC 2.3.3.13). Catalysed by 2-isopropylmalate synthase: CI960_16755.
* alpha-Isopropylmalate => (2R,3S)-3-Isopropylmalate. (2R,3S)-3-Isopropylmalate <=> alpha-Isopropylmalate (R10170, EC 4.2.1.33). Catalysed by 3-isopropylmalate/(R)-2-methylmalate dehydratase large subunit: leuC; 3-isopropylmalate/(R)-2-methylmalate dehydratase small subunit: leuD.
* (2R,3S)-3-Isopropylmalate => 4-Methyl-2-oxopentanoate. (2R,3S)-3-Isopropylmalate + NAD+ <=> 4-Methyl-2-oxopentanoate + CO2 + NADH + H+ (R10052, EC 1.1.1.85). Catalysed by 3-isopropylmalate dehydrogenase: leuB.
* L-Aspartate <=> Oxaloacetate. L-Aspartate + 2-Oxoglutarate <=> Oxaloacetate + L-Glutamate (R00355, EC 2.6.1.1). Catalysed by aspartate aminotransferase: CI960_00505, CI960_16560.
* L-Aspartate => L-Alanine. L-Aspartate <=> L-Alanine + CO2 (R00397, EC 4.1.1.12). Catalysed by aspartate 4-decarboxylase: CI960_09080.
* L-Aspartate => L-Asparagine. ATP + L-Aspartate + Ammonia <=> AMP + Diphosphate + L-Asparagine (R00483, EC 6.3.1.1). Catalysed by aspartate--ammonia ligase: CI960_01725.
* L-Aspartate => L-Asparagine. ATP + L-Aspartate + L-Glutamine + H2O <=> AMP + Diphosphate + L-Asparagine + L-Glutamate (R00578, EC 6.3.5.4). Catalysed by asparagine synthase (glutamine-hydrolysing): asnB (CI960_05120).
* L-Glutamate => L-Glutamine. ATP + L-Glutamate + Ammonia <=> ADP + Orthophosphate + L-Glutamine (R00253, EC 6.3.1.2). Catalysed by glutamine synthetase: CI960_02035, CI960_02780, CI960_05100.
* L-Glutamine => L-Glutamate. 2 L-Glutamate + NADP+ <=> L-Glutamine + 2-Oxoglutarate + NADPH + H+ (R00114, EC 1.4.1.13). Catalysed by glutamate synthase (NADPH) large chain: CI960_05130; glutamate synthase (NADPH) small chain: gltA (CI960_01565), CI960_05125.
* L-Threonine <=> Glycine. L-Threonine <=> Glycine + Acetaldehyde (R00751, EC 4.1.2.48). Catalysed by threonine aldolase: CI960_11770.
* Glycine <=> L-Serine. 5,10-Methylenetetrahydrofolate + Glycine + H2O <=> Tetrahydrofolate + L-Serine (R00945, EC 2.1.2.1). Catalysed by glycine hydroxymethyltransferase: glyA (CI960_10520).
* L-Serine => Pyruvate. L-Serine <=> Pyruvate + Ammonia (R00220, EC 4.3.1.17, 4.3.1.19). Catalysed by L-serine dehydratase: CI960_10890; threonine dehydratase: CI960_15000.
* (S)-1-Pyrroline-5-carboxylate => L-Proline. L-Proline + NAD+ <=> (S)-1-Pyrroline-5-carboxylate + NADH + H+ (R01248, EC 1.5.1.2). Catalysed by pyrroline-5-carboxylate reductase: proC.
* O-Phospho-L-serine => L-Cysteine. O-Phospho-L-serine + Hydrogen sulfide <=> L-Cysteine + Orthophosphate (R07274, EC 2.5.1.47). Catalysed by cysteine synthase: cysK.
* L-Histidinol => L-Histidine. L-Histidinol + 2 NAD+ + H2O <=> L-Histidine + 2 NADH + 2 H+ (R01158, EC 1.1.1.23). Catalysed by histidinol dehydrogenase: hisD.
* L-Leucine <=> 4-Methyl-2-oxopentanoate. L-Leucine + 2-Oxoglutarate <=> 4-Methyl-2-oxopentanoate + L-Glutamate (R01090, EC 2.6.1.42). Catalysed by branched-chain amino acid aminotransferase: CI960_05415.

[Modules complete in this genome]
* Lysine biosynthesis, DAP dehydrogenase pathway, aspartate => lysine (M00526)
* Lysine biosynthesis, DAP aminotransferase pathway, aspartate => lysine (M00527)
* Valine/isoleucine biosynthesis, pyruvate => valine / 2-oxobutanoate => isoleucine (M00019)
* Serine biosynthesis, glycerate-3P => serine (M00020)
* Cysteine biosynthesis, serine => cysteine (M00021)
* Histidine biosynthesis, PRPP => histidine (M00026)
* Citrate cycle, first carbon oxidation, oxaloacetate => 2-oxoglutarate (M00010)
* Glycolysis, core module involving three-carbon compounds (M00002)
* PRPP biosynthesis, ribose-5P => PRPP (M00005)
* Pentose phosphate pathway, non-oxidative phase, fructose-6P => ribose-5P (M00007)
* Proline biosynthesis, glutamate => proline (M00015)
* Isoleucine biosynthesis, pyruvate => 2-oxobutanoate (M00535)
* Isoleucine biosynthesis, threonine => 2-oxobutanoate => isoleucine (M00570)
* Leucine biosynthesis, 2-oxoisovalerate => 2-oxoisocaproate (M00432)
